Cysteine Metabolism in Eubacterium brachy ATCC 33089
Subsystem of EMBL GEMs Eubacterium brachy ATCC 33089, a genome-scale metabolic model of Eubacterium brachy ATCC 33089. It holds 5 reactions and 5 genes.
The model file names no subsystems; reactions are grouped by the subsystem or pathway that their identifiers have in BiGG, VMH, KEGG or MetaCyc, so a group may be only a fragment of its pathway.

reaction | equation | compartment | EC | gene rule | PMID
AMPTASECG: Alanyl aminopeptidase (cys-gly) | Cys-Gly + H2O -> L-Cysteine + Glycine | cytosol | 3.4.13.18 | WP_040467353.1 | -
SADT2: Sulfate adenyltransferase | ATP + GTP + H2O + Sulfate -> Adenosine 5'-phosphosulfate + GDP + Phosphate + Diphosphate | cytosol | 2.7.7.4 | WP_023153450.1 | -
SERAT: Serine O-acetyltransferase | Acetyl-CoA + L-Serine <-> O-Acetyl-L-serine + Coenzyme A | cytosol | 2.3.1.30 | WP_023153207.1 | -
CYSS: Cysteine synthase | O-Acetyl-L-serine + Hydrogen sulfide -> Acetate + L-Cysteine + H+ | cytosol | 2.5.1.65 | WP_023152680.1 | -
SLCYSS: O-acetyl-L-serine sulfhydrylase | O-Acetyl-L-serine + Thiosulfate -> Acetate + S-Sulfo-L-cysteine | cytosol | 2.5.1.47 | WP_084525985.1 | -